# Cytokine-cytokine receptor interaction - Canis lupus dingo (dingo)
KEGG pathway clud04060
Organism: Canis lupus dingo (dingo) (Eukaryotes > Animals > Mammals > Carnivora)
Derived from the reference map by orthology, which does not show that the pathway is active here.
Class: Environmental Information Processing > Signaling molecules and interaction

Cytokines are soluble extracellular proteins or glycoproteins that are crucial intercellular regulators and mobilizers of cells engaged in innate as well as adaptive inflammatory host defenses, cell growth, differentiation, cell death, angiogenesis, and development and repair processes aimed at the restoration of homeostasis. Cytokines are released by various cells in the body, usually in response to an activating stimulus, and they induce responses through binding to specific receptors on the cell surface of target cells. Cytokines can be grouped by structure into different families and their receptors can likewise be grouped.

Interactions and regulation (reference wiring, genes placed by orthology)
  IL6 activates the complex of IL6ST + IL6R.
  112650216 [IFNA] group (112650216 [IFNA], 112650218 [IFNA], 112650347 [IFNA], 112650391 [IFNA], 112650394 [IFNA], 112650424 [IFNA], 112662614 [IFNA], 112662615 [IFNA], 112662616 [IFNA], 112650509 [IFNA], 118350223 [IFNA], 118350179 [IFNA], 118350228 [IFNA], 125756056 [IFNA], 118350222 [IFNA], 125756057 [IFNA], 118350183 [IFNA], 118350181 [IFNA]) activates the complex of IFNAR2 + IFNAR1.
  TNF activates TNFRSF1A and 112678127 [TNFRSF1B].
  CCL1 activates CCR8 and ACKR4.
  CCL25 activates CCR9 and ACKR4.
  CCL19 activates ACKR4 and CCR7.
  CCL21 activates ACKR4 and CCR7.
  112655370 [CCL3]/112655372 [CCL3]/112655308 [CCL3] activates 112666830 [CCR5].
  CCL4 activates 112666830 [CCR5].
  112652150 [CXCL1_2_3]/112652148 [CXCL1_2_3] activates 112656593 [CXCR1] and CXCR2.
  CXCL8 activates 112656593 [CXCR1] and CXCR2.
  IL2 activates the complex of IL2RG + IL2RB + IL2RA and the complex of IL2RG + IL2RB.
  IL7 activates the complex of IL7R + IL2RG.
  IL12A/IL12B activates the complex of IL12RB2 + IL12RB1.
  IL23A activates the complex of IL12RB1 + IL23R.
  IFNB1 activates the complex of IFNAR2 + IFNAR1.
  IFNK activates the complex of IFNAR2 + IFNAR1.
  IFNG activates the complex of IFNGR2 + IFNGR1.
  LTA activates TNFRSF1A, 112678127 [TNFRSF1B], LTBR and TNFRSF14.
  LTB activates LTBR.
  TNFSF14 activates LTBR, TNFRSF14 and TNFRSF6B.
  FASLG activates TNFRSF6B and FAS.
  TGFB1 is linked to the complex of TGFBR1 + TGFBR2 (relation type not given).
  TGFB2 is linked to the complex of TGFBR1 + TGFBR2 (relation type not given).
  TGFB3 is linked to the complex of TGFBR1 + TGFBR2 and the complex of ACVRL1 + TGFBR2 (relation type not given).
  GDF15 is linked to TGFBR2 (relation type not given).
  BMP2 activates the complex of BMPR1A + ACVR2A, the complex of BMPR1A + ACVR2B, the complex of BMPR1A + BMPR2, the complex of ACVR2A + BMPR1B, the complex of BMPR1B + ACVR2B and the complex of BMPR2 + BMPR1B.
  BMP4 activates the complex of BMPR1A + ACVR2A, the complex of BMPR1A + ACVR2B, the complex of BMPR1A + BMPR2, the complex of ACVR2A + BMPR1B, the complex of BMPR1B + ACVR2B and the complex of BMPR2 + BMPR1B.
  GDF5 activates the complex of BMPR1A + ACVR2A, the complex of BMPR1A + ACVR2B, the complex of BMPR1A + BMPR2, the complex of ACVR2A + BMPR1B, the complex of BMPR1B + ACVR2B and the complex of BMPR2 + BMPR1B.
  GDF6 activates the complex of BMPR1A + ACVR2A, the complex of BMPR1A + ACVR2B, the complex of BMPR1A + BMPR2, the complex of ACVR2A + BMPR1B, the complex of BMPR1B + ACVR2B and the complex of BMPR2 + BMPR1B.
  CCL17 activates CCR4.
  CCL22 activates CCR4.
  CCL5 activates CCR4, 112666830 [CCR5], 112666827 [CCR3] and 112666826 [CCR1].
  112652263 [PPBP] activates CXCR2.
  CXCL10 activates CXCR3.
  CXCL11 activates CXCR3.
  IL9 activates the complex of IL9R/112640657 [IL9R] + IL2RG.
  IL15 activates the complex of IL15RA + IL2RG + IL2RB.
  IL21 activates the complex of IL21R + IL2RG.
  IL27/EBI3 activates the complex of IL27RA + IL6ST.
  IL31 activates the complex of IL31RA + OSMR.
  IL1A activates the complex of IL1RAP + IL1R1 and IL1R2.
  IL1B activates the complex of IL1RAP + IL1R1 and IL1R2.
  IL1RN activates IL1R2.
  IL1RN inhibits the complex of IL1RAP + IL1R1.
  IL36RN activates the complex of IL1RAP + IL36R/112647813 [IL1RL2].
  TNFSF15 activates TNFRSF6B and TNFRSF25.
  GDF2 is linked to the complex of ACVRL1 + ACVR2A and the complex of ACVRL1 + BMPR2 (relation type not given).
  BMP10 is linked to the complex of ACVRL1 + ACVR2A and the complex of ACVRL1 + BMPR2 (relation type not given).
  INHA is linked to ACVR2A and ACVR2B (relation type not given).
  BMP3 is linked to ACVR2B (relation type not given).
  GDF7 activates the complex of BMPR1A + ACVR2A, the complex of BMPR1A + ACVR2B, the complex of BMPR1A + BMPR2, the complex of ACVR2A + BMPR1B, the complex of BMPR1B + ACVR2B and the complex of BMPR2 + BMPR1B.
  BMP15 activates the complex of BMPR2 + BMPR1B.
  112655370 [CCL3]/112655372 [CCL3]/112655308 [CCL3] activates 112666826 [CCR1].
  CCL8 activates 112666830 [CCR5], ACKR4, 112666829 [CCR2] and 112666826 [CCR1].
  CCL14 activates 112666826 [CCR1].
  CXCL13 activates CXCR3 and CXCR5.
  CXCL12 activates CXCR4 and ACKR3.
  CXCL16 activates CXCR6.
  TSLP activates the complex of CRLF2 + IL7R.
  CLCF1 activates the complex of CNTFR + LIFR + IL6ST.
  CNTF activates the complex of CNTFR + LIFR + IL6ST.
  CTF1/112679039 [CTF2] activates the complex of LIFR + IL6ST.
  LIF activates the complex of LIFR + IL6ST.
  IL36B activates the complex of IL1RAP + IL36R/112647813 [IL1RL2].
  IL36G activates the complex of IL1RAP + IL36R/112647813 [IL1RL2].
  IL38 activates the complex of IL1RAP + IL36R/112647813 [IL1RL2].
  IL37 activates the complex of IL18RAP + IL18R1.
  IL18 activates the complex of IL18RAP + IL18R1.
  EDA activates EDAR.
  NGF activates NGFR.
  GDF10 is linked to the complex of ACVR1B + ACVR2A (relation type not given).
  GDF11 is linked to the complex of TGFBR1 + ACVR2A, the complex of TGFBR1 + ACVR2B, the complex of ACVR1B + ACVR2A and the complex of ACVR1B + ACVR2B (relation type not given).
  CCL16 activates 112666826 [CCR1].
  112656260 [CCL15_23] activates 112666826 [CCR1].
  112656260 [CCL15_23] activates 112666827 [CCR3].
  112655167 [CCL13] activates 112666826 [CCR1], 112666827 [CCR3], ACKR4 and 112666829 [CCR2].
  IL5 activates the complex of IL5RA + CSF2RB.
  CSF2 activates the complex of CSF2RB + 112651927 [CSF2RA]/112651941 [CSF2RA].
  OSM activates the complex of LIFR + IL6ST.
  OSM activates the complex of OSMR + IL6ST.
  IL17A activates the complex of IL17RA + IL17RC.
  112650819 [IL33]/125756018 [IL33] activates the complex of IL33R + IL1RAP.
  TNFSF11 activates TNFRSF11B and TNFRSF11A.
  TNFSF12 activates TNFRSF12A.
  CD70 activates CD27.
  TNFSF8 activates TNFRSF8.
  INHBA is linked to the complex of ACVR1B + ACVR2A and the complex of ACVR1B + ACVR2B (relation type not given).
  INHBB is linked to the complex of ACVR1B + ACVR2A, the complex of ACVR1B + ACVR2B, the complex of ACVR1C + ACVR2A and the complex of ACVR1C + ACVR2B (relation type not given).
  GDF1 is linked to the complex of ACVR1B + ACVR2A, the complex of ACVR1B + ACVR2B, the complex of ACVR1C + ACVR2A and the complex of ACVR1C + ACVR2B (relation type not given).
  GDF3 is linked to the complex of ACVR1B + ACVR2A, the complex of ACVR1B + ACVR2B, the complex of ACVR1C + ACVR2A and the complex of ACVR1C + ACVR2B (relation type not given).
  NODAL is linked to the complex of ACVR1B + ACVR2A, the complex of ACVR1B + ACVR2B, the complex of ACVR1C + ACVR2A and the complex of ACVR1C + ACVR2B (relation type not given).
  MSTN activates the complex of TGFBR1 + ACVR2B and the complex of ACVR1B + ACVR2B.
  BMP5 activates the complex of ACVR2A + ACVR1, the complex of ACVR1 + ACVR2B, the complex of BMPR2 + ACVR1, the complex of BMPR1A + ACVR2A, the complex of BMPR1A + ACVR2B, the complex of BMPR1A + BMPR2, the complex of BMPR1B + ACVR2A, the complex of BMPR1B + ACVR2B and the complex of BMPR2 + BMPR1B.
  BMP6 activates the complex of ACVR2A + ACVR1, the complex of ACVR1 + ACVR2B, the complex of BMPR2 + ACVR1, the complex of BMPR1A + ACVR2A, the complex of BMPR1A + ACVR2B, the complex of BMPR1A + BMPR2, the complex of BMPR1B + ACVR2A, the complex of BMPR1B + ACVR2B and the complex of BMPR2 + BMPR1B.
  BMP7 activates the complex of ACVR2A + ACVR1, the complex of ACVR1 + ACVR2B, the complex of BMPR2 + ACVR1, the complex of BMPR1A + ACVR2A, the complex of BMPR1A + ACVR2B, the complex of BMPR1A + BMPR2, the complex of BMPR1B + ACVR2A, the complex of BMPR1B + ACVR2B and the complex of BMPR2 + BMPR1B.
  BMP8B/112642333 [BMP8] activates the complex of ACVR2A + ACVR1, the complex of ACVR1 + ACVR2B, the complex of BMPR2 + ACVR1, the complex of BMPR1A + ACVR2A, the complex of BMPR1A + ACVR2B, the complex of BMPR1A + BMPR2, the complex of BMPR1B + ACVR2A, the complex of BMPR1B + ACVR2B and the complex of BMPR2 + BMPR1B.
  112655353 [CCL7] activates 112666826 [CCR1], 112666827 [CCR3] and 112666829 [CCR2].
  112655406 [CCL2] activates 112666829 [CCR2].
  CCL24 activates 112666827 [CCR3].
  CCL26 activates 112666827 [CCR3].
  112648226 [XCL] activates XCR1.
  IL13 activates the complex of IL13RA1 + IL4R, the complex of IL4R + IL13RA2, IL13RA1 and IL13RA2.
  IL10 activates the complex of IL10RB + IL10RA.
  IL19 activates the complex of IL20RA + IL20RB.
  IL17F activates the complex of IL17RA + IL17RC.
  IL17B activates IL17RB.
  IL17C activates IL17RE.
  CD40LG activates CD40.
  TNFSF9 activates TNFRSF9.
  TNFSF4 activates TNFRSF4.
  TNFSF18 activates TNFRSF18.
  GDF9 is linked to the complex of ACVR1B + BMPR2 (relation type not given).
  CCL27/112649983 [CCL27] activates 112666829 [CCR2], 112666827 [CCR3] and CCR10.
  CCL28 activates 112666827 [CCR3] and CCR10.
  CCL20 activates CCR6.
  CX3CL1 activates CX3CR1.
  EPO activates EPOR.
  112652976 [GH] activates GHR.
  PRL activates PRLR.
  THPO activates MPL.
  IL20 activates the complex of IL20RA + IL20RB and the complex of IL22RA1 + IL20RB.
  IL24 activates the complex of IL20RA + IL20RB and the complex of IL22RA1 + IL20RB.
  IL22 activates the complex of IL10RB + IL22RA1.
  IL26 activates the complex of IL20RA + IL10RB.
  IL25 activates the complex of IL17RB + IL17RA.
  IL16 activates CD4.
  TNFSF13 activates TNFRSF17 and TNFRSF13B.
  TNFSF13B activates TNFRSF17, TNFRSF13B and TNFRSF13C.
  AMH is linked to the complex of ACVR1 + AMHR2 and the complex of BMPR1A + AMHR2 (relation type not given).
  CSF3 activates CSF3R.
  LEP activates LEPR.
  112643716 [IFNL2_3] activates the complex of IL10RB + IFNLR1.
  112673407 [IFNL1]/112643898 [IFNL1] activates the complex of IL10RB + IFNLR1.
  IL34 activates CSF1R.
  CSF1 activates CSF1R.

Genes
  CCL1 (112655477): C-C motif chemokine 1 [K05514]
  CCL25 (112666412): C-C motif chemokine 25 isoform X2 [K13072]
  CCL19 (112649981): C-C motif chemokine 19 isoform X2 [K05512]
  CCL21 (112649979): C-C motif chemokine 21 [K16062]
  112655370: C-C motif chemokine 3 [K05408]
  112655372: C-C motif chemokine 3 [K05408]
  112655308: C-C motif chemokine 3 [K05408]
  CCL4 (112655373): C-C motif chemokine 4 [K12964]
  CCL17 (112660363): C-C motif chemokine 17 [K21083]
  CCL22 (112660169): C-C motif chemokine 22 [K21095]
  CCL5 (112655299): C-C motif chemokine 5 [K12499]
  CCL8 (112655144): C-C motif chemokine 8 [K16596]
  CCL14 (112656270): C-C motif chemokine 14 [K21092]
  CCL16 (112656276): C-C motif chemokine 16 [K21093]
  112656260: C-C motif chemokine 23-like isoform X1 [K05511]
  112655167: C-C motif chemokine 13 [K16595]
  112655353: C-C motif chemokine 7-like [K05509]
  112655406: C-C motif chemokine 2 [K14624]
  CCL24 (112646168): C-C motif chemokine 24 isoform X1 [K21097]
  CCL26 (112646382): C-C motif chemokine 26 [K21096]
  CCL27 (112649980): C-C motif chemokine 27 [K16598]
  112649983: uncharacterized protein LOC112649983 [K16598]
  CCL28 (112651602): C-C motif chemokine 28 [K05513]
  CCL20 (112669842): C-C motif chemokine 20 isoform X1 [K14625]
  112652150: growth-regulated protein homolog gamma-like isoform X2 [K05505]
  112652148: growth-regulated protein homolog gamma-like isoform X1 [K05505]
  CXCL8 (112652282): interleukin-8 [K10030]
  112652263: platelet basic protein-like isoform X1 [K10029]
  CXCL10 (112647088): C-X-C motif chemokine 10 [K12671]
  CXCL11 (112644385): LOW QUALITY PROTEIN: C-X-C motif chemokine 11 [K12672]
  CXCL13 (112646827): C-X-C motif chemokine 13 [K10032]
  CXCL12 (112672005): stromal cell-derived factor 1 isoform X1 [K10031]
  CXCL16 (112647585): C-X-C motif chemokine 16 [K10035]
  CXCL14 (112649662): C-X-C motif chemokine 14 isoform X1 [K10033]
  CXCL17 (112645383): C-X-C motif chemokine 17 isoform X1 [K22627]
  112648226: lymphotactin-like isoform X1 [K05507]
  CX3CL1 (112660125): fractalkine [K05508]
  IL2 (112642744): interleukin-2 [K05429]
  IL7 (112678641): interleukin-7 [K05431]
  IL9 (112650504): interleukin-9 [K05432]
  IL15 (112669320): interleukin-15 [K05433]
  IL21 (112642745): interleukin-21 [K05434]
  TSLP (118354319): thymic stromal lymphopoietin [K05436]
  IL5 (112650471): interleukin-5 [K05428]
  CSF2 (112650098): granulocyte-macrophage colony-stimulating factor [K05427]
  IL13 (112649805): interleukin-13 [K05435]
  EPO (112646224): erythropoietin [K05437]
  112652976: somatotropin isoform X1 [K05438]
  PRL (112657409): prolactin [K05439]
  THPO (112662717): thrombopoietin isoform X1 [K06854]
  CSF3 (112655620): granulocyte colony-stimulating factor [K05423]
  LEP (112675047): leptin [K05424]
  IL6 (112670562): interleukin-6 [K05405]
  IL12A (112645861): interleukin-12 subunit alpha isoform X1 [K05406]
  IL12B (112651834): interleukin-12 subunit beta [K05425]
  IL23A (112678015): interleukin-23 subunit alpha [K05426]
  IL27 (112640038): interleukin-27 subunit alpha isoform X1 [K22629]
  EBI3 (112666315): interleukin-27 subunit beta isoform X1 [K24476]
  IL31 (112676352): interleukin-31 [K22631]
  CLCF1 (112659431): cardiotrophin-like cytokine factor 1 isoform X1 [K05421]
  CNTF (112663394): ciliary neurotrophic factor [K05420]
  CTF1 (112640126): cardiotrophin-1 [K05422]
  112679039: cardiotrophin-2-like [K24382]
  LIF (112676797): leukemia inhibitory factor [K05419]
  OSM (112676800): oncostatin-M [K05418]
  IL10 (112648300): interleukin-10 [K05443]
  IL19 (112648336): interleukin-19 [K05444]
  IL20 (112648495): interleukin-20 isoform X1 [K22667]
  IL24 (112648706): interleukin-24 [K22668]
  IL22 (112677804): interleukin-22 [K05445]
  IL26 (112677805): interleukin-26 [K05446]
  112643716: interferon lambda-3 [K22669]
  112673407: interferon lambda-1-like [K05447]
  112643898: interferon lambda-1-like [K05447]
  112650216: interferon alpha [K05414]
  112650218: interferon alpha [K05414]
  112650347: interferon alpha [K05414]
  112650391: interferon alpha [K05414]
  112650394: interferon alpha [K05414]
  112650424: interferon alpha [K05414]
  112662614: interferon alpha [K05414]
  112662615: interferon alpha [K05414]
  112662616: interferon alpha [K05414]
  112650509: interferon alpha [K05414]
  118350223: interferon alpha [K05414]
  118350179: interferon alpha [K05414]
  118350228: interferon alpha [K05414]
  125756056: interferon alpha [K05414]
  118350222: interferon alpha [K05414]
  125756057: interferon alpha [K05414]
  118350183: interferon alpha [K05414]
  118350181: interferon alpha [K05414]
  IFNB1 (112650215): interferon beta [K05415]
  IFNK (112650511): interferon kappa [K05441]
  IFNG (112677888): interferon gamma [K04687]
  IL1A (112664387): interleukin-1 alpha [K04383]
  IL1B (112664386): interleukin-1 beta [K04519]
  IL1RN (112664381): interleukin-1 receptor antagonist protein isoform X1 [K05481]
  IL36RN (112664384): interleukin-36 receptor antagonist protein [K05483]
  IL36B (112665072): interleukin-36 beta isoform X1 [K05486]
  IL36G (112664390): interleukin-36 gamma isoform X1 [K05487]
  IL38 (112664383): interleukin-1 family member 10 [K05488]
  IL37 (112664388): interleukin-37 [K05485]
  IL18 (112671334): LOW QUALITY PROTEIN: interleukin-18 [K05482]
  112650819: interleukin 33 [K12967]
  125756018: interleukin 33 [K12967]
  IL17A (112641209): interleukin-17A [K05489]
  IL17F (112641211): interleukin-17F [K05494]
  IL17B (112651597): interleukin-17B [K05490]
  IL17C (112647552): interleukin-17C [K05491]
  IL17D (112669552): interleukin-17D isoform X1 [K05492]
  IL25 (112657002): interleukin-25 [K05493]
  IL16 (112653065): pro-interleukin-16 isoform X1 [K22628]
  IL32 (112640487): interleukin-32 isoform X1 [K22632]
  IL34 (112646626): interleukin-34 isoform X1 [K22633]
  CSF1 (112640696): macrophage colony-stimulating factor 1 isoform X1 [K05453]
  TNF (112641287): tumor necrosis factor [K03156]
  LTA (112641288): lymphotoxin-alpha [K05468]
  LTB (112641292): lymphotoxin-beta isoform X1 [K03157]
  TNFSF14 (112666922): tumor necrosis factor ligand superfamily member 14 [K05477]
  FASLG (112648603): tumor necrosis factor ligand superfamily member 6 [K04389]
  TNFSF15 (112650582): tumor necrosis factor ligand superfamily member 15 [K05478]
  TNFSF10 (112645969): tumor necrosis factor ligand superfamily member 10 isoform X1 [K04721]
  EDA (112671798): ectodysplasin-A isoform X1 [K05480]
  NGF (112664154): beta-nerve growth factor isoform X2 [K02582]
  TNFSF11 (112678837): tumor necrosis factor ligand superfamily member 11 [K05473]
  TNFSF12 (112647450): tumor necrosis factor ligand superfamily member 12 isoform X1 [K05474]
  CD70 (118351633): CD70 antigen [K05470]
  TNFSF8 (112650203): tumor necrosis factor ligand superfamily member 8 [K05471]
  CD40LG (112668490): CD40 ligand isoform X1 [K03161]
  TNFSF9 (112666382): tumor necrosis factor ligand superfamily member 9 [K05472]
  TNFSF4 (112648235): tumor necrosis factor ligand superfamily member 4 [K05469]
  TNFSF18 (112648598): tumor necrosis factor ligand superfamily member 18 [K05479]
  TNFSF13 (112647449): tumor necrosis factor ligand superfamily member 13 [K05475]
  TNFSF13B (112656037): tumor necrosis factor ligand superfamily member 13B isoform X1 [K05476]
  TGFB1 (112645426): transforming growth factor beta-1 proprotein isoform X1 [K13375]
  TGFB2 (112643136): transforming growth factor beta-2 proprotein isoform X1 [K13376]
  TGFB3 (112657820): transforming growth factor beta-3 proprotein [K13377]
  GDF15 (112666745): growth/differentiation factor 15 [K05504]
  GDF2 (112651987): growth/differentiation factor 2 [K05503]
  BMP10 (112674017): bone morphogenetic protein 10 [K22670]
  INHA (112656674): inhibin alpha chain [K05500]
  BMP3 (112646530): bone morphogenetic protein 3 [K05496]
  GDF10 (112651621): growth/differentiation factor 10 [K22674]
  GDF11 (112678045): growth/differentiation factor 11 [K22679]
  MSTN (112656741): growth/differentiation factor 8 [K05497]
  INHBA (112661379): inhibin beta A chain [K04667]
  INHBB (112647855): inhibin beta B chain [K22687]
  GDF1 (112666766): embryonic growth/differentiation factor 1 [K05495]
  GDF3 (112675396): growth/differentiation factor 3 [K22672]
  NODAL (112651768): nodal homolog isoform X1 [K04666]
  GDF9 (112650056): growth/differentiation factor 9 isoform X1 [K22673]
  INHBC (112677984): inhibin beta C chain [K22688]
  INHBE (112677983): inhibin beta E chain isoform X1 [K22689]
  AMH (112666223): LOW QUALITY PROTEIN: muellerian-inhibiting factor [K04665]
  BMP2 (112673617): bone morphogenetic protein 2 isoform X3 [K21283]
  BMP4 (112657550): bone morphogenetic protein 4 isoform X1 [K04662]
  GDF5 (112673866): growth/differentiation factor 5 [K04664]
  GDF6 (118352831): growth/differentiation factor 6 [K20012]
  GDF7 (112664750): growth/differentiation factor 7 [K20013]
  BMP15 (112673275): bone morphogenetic protein 15 [K05498]
  BMP5 (112641784): bone morphogenetic protein 5 [K04663]
  BMP6 (112658600): bone morphogenetic protein 6 [K16620]
  BMP7 (112674160): bone morphogenetic protein 7 isoform X1 [K16621]
  BMP8B (112642325): bone morphogenetic protein 8B isoform X2 [K16622]
  112642333: LOW QUALITY PROTEIN: bone morphogenetic protein 8B [K16622]
  CCR8 (112668912): C-C chemokine receptor type 8 [K04183]
  CCR9 (112666822): C-C chemokine receptor type 9 [K04184]
  ACKR4 (112661012): atypical chemokine receptor 4 [K04186]
  CCR7 (112654985): C-C chemokine receptor type 7 isoform X1 [K04182]
  CCR4 (112668801): C-C chemokine receptor type 4 [K04179]
  112666830: C-C chemokine receptor type 5 [K04180]
  112666827: C-C chemokine receptor type 3 isoform X2 [K04178]
  112666829: C-C chemokine receptor type 2 [K04177]
  112666826: C-C chemokine receptor type 1-like [K04176]
  CCR10 (112655497): C-C chemokine receptor type 10 [K04185]
  CCR6 (112644429): C-C chemokine receptor type 6 [K04181]
  112656593: C-X-C chemokine receptor type 2-like [K04175]
  CXCR2 (112656581): C-X-C chemokine receptor type 2 isoform X2 [K05050]
  CXCR3 (112671832): C-X-C chemokine receptor type 3 [K04188]
  CXCR5 (112671231): C-X-C chemokine receptor type 5 [K04190]
  CXCR4 (112648781): C-X-C chemokine receptor type 4 [K04189]
  ACKR3 (112669954): atypical chemokine receptor 3 [K04304]
  CXCR6 (112666824): C-X-C chemokine receptor type 6 [K04191]
  XCR1 (112666825): chemokine XC receptor 1 [K04193]
  CX3CR1 (112668737): CX3C chemokine receptor 1 isoform X1 [K04192]
  IL2RA (112658965): interleukin-2 receptor subunit alpha isoform X1 [K05068]
  IL2RB (112668470): interleukin-2 receptor subunit beta isoform X2 [K05069]
  IL2RG (112671816): cytokine receptor common subunit gamma isoform X1 [K05070]
  IL4R (112640010): interleukin-4 receptor subunit alpha isoform X1 [K05071]
  IL7R (112652729): interleukin-7 receptor subunit alpha isoform X1 [K05072]
  IL9R (112668507): LOW QUALITY PROTEIN: interleukin-9 receptor [K05073]
  112640657: interleukin-9 receptor-like isoform X1 [K05073]
  IL15RA (112659058): interleukin-15 receptor subunit alpha isoform X1 [K05074]
  IL21R (112640012): interleukin-21 receptor [K05075]
  CRLF2 (112651926): cytokine receptor-like factor 2 isoform X1 [K05078]
  IL3RA (112651949): interleukin-3 receptor subunit alpha isoform X2 [K04737]
  CSF2RB (112668541): cytokine receptor common subunit beta [K04738]
  IL5RA (112662971): interleukin-5 receptor subunit alpha [K05067]
  112651927: granulocyte-macrophage colony-stimulating factor receptor subunit alpha isoform X1 [K05066]
  112651941: granulocyte-macrophage colony-stimulating factor receptor subunit alpha-like isoform X1 [K05066]
  IL13RA1 (112649178): interleukin-13 receptor subunit alpha-1 isoform X1 [K05076]
  IL13RA2 (112649211): interleukin-13 receptor subunit alpha-2 isoform X5 [K05077]
  EPOR (112666540): erythropoietin receptor [K05079]
  GHR (112652645): growth hormone receptor isoform X1 [K05080]
  PRLR (112652692): prolactin receptor isoform X1 [K05081]
  MPL (112642222): thrombopoietin receptor [K05082]
  CSF3R (112642387): granulocyte colony-stimulating factor receptor isoform X1 [K05061]
  LEPR (112647177): leptin receptor isoform X1 [K05062]
  IL6R (112647724): interleukin-6 receptor subunit alpha isoform X1 [K05055]
  IL6ST (112660681): LOW QUALITY PROTEIN: interleukin-6 receptor subunit beta [K05060]
  IL11RA (112649975): interleukin-11 receptor subunit alpha isoform X1 [K05056]
  IL12RB1 (112666733): interleukin-12 receptor subunit beta-1 isoform X1 [K05063]
  IL12RB2 (112647203): interleukin-12 receptor subunit beta-2 isoform X1 [K05064]
  IL23R (112647201): interleukin-23 receptor [K05065]
  IL27RA (112666614): interleukin-27 receptor subunit alpha isoform X1 [K19598]
  IL31RA (112660592): interleukin-31 receptor subunit alpha isoform X1 [K22630]
  CNTFR (112649683): ciliary neurotrophic factor receptor subunit alpha [K05059]
  LIFR (112652806): leukemia inhibitory factor receptor [K05058]
  OSMR (112652647): oncostatin-M-specific receptor subunit beta isoform X1 [K05057]
  IL10RA (112671256): interleukin-10 receptor subunit alpha [K05134]
  IL10RB (112661558): LOW QUALITY PROTEIN: interleukin-10 receptor subunit beta [K05135]
  IL20RA (112644177): interleukin-20 receptor subunit alpha isoform X1 [K05136]
  IL20RB (112661123): interleukin-20 receptor subunit beta isoform X3 [K05137]
  IL22RA1 (112660287): interleukin-22 receptor subunit alpha-1 [K05138]
  IFNLR1 (112660377): interferon lambda receptor 1 [K05140]
  IFNAR1 (112661621): interferon alpha/beta receptor 1 isoform X1 [K05130]
  IFNAR2 (112661687): interferon alpha/beta receptor 2 isoform X1 [K05131]
  IFNGR1 (112644179): interferon gamma receptor 1 [K05132]
  IFNGR2 (112661608): interferon gamma receptor 2 isoform X1 [K05133]
  IL1R1 (112669932): interleukin-1 receptor type 1 isoform X1 [K04386]
  IL1RAP (112645830): interleukin 1 receptor accessory protein [K04723]
  IL1R2 (112669967): interleukin-1 receptor type 2 isoform X2 [K04387]
  IL36R (112669923): interleukin-1 receptor-like 2 isoform X1 [K05172]
  112647813: LOW QUALITY PROTEIN: interleukin-1 receptor-like 2 [K05172]
  IL18R1 (112669905): interleukin-18 receptor 1 isoform X1 [K05173]
  IL18RAP (112669890): interleukin-18 receptor accessory protein isoform X1 [K05174]
  IL33R (112669913): interleukin-1 receptor-like 1 isoform X1 [K05171]
  IL17RA (112668970): interleukin-17 receptor A isoform X1 [K05164]
  IL17RC (112662026): interleukin-17 receptor C isoform X1 [K05166]
  IL17RB (112665925): interleukin-17 receptor B isoform X1 [K05165]
  IL17RE (112661988): interleukin-17 receptor E isoform X4 [K05168]
  CD4 (112675354): T-cell surface glycoprotein CD4 isoform X2 [K06454]
  CSF1R (112651311): macrophage colony-stimulating factor 1 receptor [K05090; EC 2.7.10.1]
  TNFRSF1A (112669080): tumor necrosis factor receptor superfamily member 1A isoform X2 [K03158]
  112678127: tumor necrosis factor receptor superfamily member 1B [K05141]
  LTBR (112669082): tumor necrosis factor receptor superfamily member 3 [K03159]
  TNFRSF14 (112646972): tumor necrosis factor receptor superfamily member 14 isoform X1 [K05152]
  TNFRSF6B (112674277): tumor necrosis factor receptor superfamily member 6B [K05143]
  FAS (112656223): tumor necrosis factor receptor superfamily member 6 isoform X2 [K04390]
  TNFRSF25 (112646925): tumor necrosis factor receptor superfamily member 25 isoform X1 [K05160]
  TNFRSF21 (112641697): tumor necrosis factor receptor superfamily member 21 [K05157]
  112652362: tumor necrosis factor receptor superfamily member 21-like [K05157]
  EDAR (112669438): tumor necrosis factor receptor superfamily member EDAR [K05162]
  NGFR (112655628): tumor necrosis factor receptor superfamily member 16 [K02583]
  TNFRSF11B (112662449): tumor necrosis factor receptor superfamily member 11B [K05148]
  TNFRSF11A (112644038): tumor necrosis factor receptor superfamily member 11A [K05147]
  TNFRSF12A (112640492): tumor necrosis factor receptor superfamily member 12A [K05149]
  CD27 (112675325): CD27 antigen isoform X1 [K05144]
  TNFRSF8 (112678125): tumor necrosis factor receptor superfamily member 8 isoform X5 [K05145]
  CD40 (112674058): tumor necrosis factor receptor superfamily member 5 isoform X1 [K03160]
  TNFRSF9 (112646898): tumor necrosis factor receptor superfamily member 9 isoform X2 [K05146]
  TNFRSF4 (112647022): tumor necrosis factor receptor superfamily member 4 isoform X1 [K05142]
  TNFRSF18 (112647025): tumor necrosis factor receptor superfamily member 18 isoform X1 [K05154]
  TNFRSF17 (112679076): tumor necrosis factor receptor superfamily member 17 [K05153]
  TNFRSF13B (112647227): tumor necrosis factor receptor superfamily member 13B isoform X1 [K05150]
  TNFRSF13C (112666847): tumor necrosis factor receptor superfamily member 13C [K05151]
  TNFRSF19 (112669528): tumor necrosis factor receptor superfamily member 19 [K05155]
  RELT (112667449): tumor necrosis factor receptor superfamily member 19L isoform X1 [K05156]
  RELL2 (112658956): RELT-like protein 2 [K26541]
  RELL1 (112653239): RELT-like protein 1 [K26541]
  TGFBR1 (112649823): TGF-beta receptor type-1 isoform X1 [K04674; EC 2.7.11.30]
  TGFBR2 (112668662): TGF-beta receptor type-2 isoform X2 [K04388; EC 2.7.11.30]
  ACVRL1 (112667244): serine/threonine-protein kinase receptor R3 isoform X1 [K13594; EC 2.7.11.30]
  ACVR2A (112649428): activin receptor type-2A isoform X2 [K04670; EC 2.7.11.30]
  BMPR2 (112656670): bone morphogenetic protein receptor type-2 isoform X1 [K04671; EC 2.7.11.30]
  ACVR2B (112668751): activin receptor type-2B isoform X1 [K13596; EC 2.7.11.30]
  ACVR1B (112667243): activin receptor type-1B isoform X1 [K13567; EC 2.7.11.30]
  ACVR1C (112674727): activin receptor type-1C isoform X1 [K13568; EC 2.7.11.30]
  ACVR1 (112674724): activin receptor type-1 [K04675; EC 2.7.11.30]
  AMHR2 (112667183): LOW QUALITY PROTEIN: anti-Muellerian hormone type-2 receptor [K04672; EC 2.7.11.30]
  BMPR1A (112651931): bone morphogenetic protein receptor type-1A isoform X1 [K04673; EC 2.7.11.30]
  BMPR1B (112645135): bone morphogenetic protein receptor type-1B isoform X1 [K13578; EC 2.7.11.30]
